Reactions with no subsystem in Komagataella phaffii GS115 (part 127 of 129)
Subsystem of modelPP_Glucoseoxidase (edkerk/pcSecYeastSpecies), a genome-scale metabolic model of Komagataella phaffii GS115. It holds 18094 reactions and 849 genes.

18008. r_PAS_chr3_0699_peptide_translation
   1034 H2O + 517 ATP + 517 GTP + 11 L-Tyrosyl-tRNA(Tyr) + 20 L-Alanyl-tRNA(Ala) + 13 L-Arginyl-tRNA(Arg) + 11 L-Asparaginyl-tRNA(Asn) + 3 L-Cysteinyl-tRNA(Cys) + 11 L-Glutaminyl-tRNA(Gln) + 24 Glycyl-tRNA(Gly) + 5 L-Histidyl-tRNA(His) + 21 L-Isoleucyl-tRNA(Ile) + 14 L-Leucyl-tRNA(Leu) + 15 L-Lysine-tRNA (Lys) + 3 L-Methionyl-tRNA (Met) + 8 L-Phenylalanyl-tRNA(Phe) + 8 L-Prolyl-tRNA(Pro) + 17 L-Seryl-tRNA(Ser) + 7 L-Threonyl-tRNA(Thr) + 2 L-Tryptophanyl-tRNA(Trp) + 21 L-Valyl-tRNA(Val) + 21 L-Aspartyl-tRNA(Asp) + 23 L-Glutamyl-tRNA(Glu) => 1034 H+ + 1034 Phosphate + 517 ADP + 517 GDP + 11 tRNA(Tyr) + 20 tRNA(Ala) + 13 tRNA(Arg) + 11 tRNA(Asn) + 3 tRNA(Cys) + 11 tRNA(Gln) + 24 tRNA(Gly) + 5 tRNA(His) + 21 tRNA(Ile) + 14 tRNA(Leu) + 15 tRNA(Lys) + 3 tRNA(Met) + 8 tRNA(Phe) + 8 tRNA(Pro) + 17 tRNA(Ser) + 7 tRNA(Thr) + 2 tRNA(Trp) + 21 tRNA(Val) + 21 tRNA(Asp) + 23 tRNA (Glu) + PAS_chr3_0699_peptide  (cytoplasm)

18009. r_PAS_chr3_0710_peptide_translation
   594 H2O + 297 ATP + 297 GTP + 7 L-Tyrosyl-tRNA(Tyr) + 11 L-Alanyl-tRNA(Ala) + 3 L-Arginyl-tRNA(Arg) + 5 L-Asparaginyl-tRNA(Asn) + 3 L-Cysteinyl-tRNA(Cys) + 3 L-Glutaminyl-tRNA(Gln) + 7 Glycyl-tRNA(Gly) + 4 L-Histidyl-tRNA(His) + 13 L-Isoleucyl-tRNA(Ile) + 12 L-Leucyl-tRNA(Leu) + 12 L-Lysine-tRNA (Lys) + 3 L-Methionyl-tRNA (Met) + 5 L-Phenylalanyl-tRNA(Phe) + 15 L-Prolyl-tRNA(Pro) + 13 L-Seryl-tRNA(Ser) + 8 L-Threonyl-tRNA(Thr) + 3 L-Tryptophanyl-tRNA(Trp) + 5 L-Valyl-tRNA(Val) + 12 L-Aspartyl-tRNA(Asp) + 4 L-Glutamyl-tRNA(Glu) => 594 H+ + 594 Phosphate + 297 ADP + 297 GDP + 7 tRNA(Tyr) + 11 tRNA(Ala) + 3 tRNA(Arg) + 5 tRNA(Asn) + 3 tRNA(Cys) + 3 tRNA(Gln) + 7 tRNA(Gly) + 4 tRNA(His) + 13 tRNA(Ile) + 12 tRNA(Leu) + 12 tRNA(Lys) + 3 tRNA(Met) + 5 tRNA(Phe) + 15 tRNA(Pro) + 13 tRNA(Ser) + 8 tRNA(Thr) + 3 tRNA(Trp) + 5 tRNA(Val) + 12 tRNA(Asp) + 4 tRNA (Glu) + PAS_chr3_0710_peptide  (cytoplasm)

18010. r_PAS_chr3_0722_peptide_translation
   606 H2O + 303 ATP + 303 GTP + 5 L-Tyrosyl-tRNA(Tyr) + 4 L-Alanyl-tRNA(Ala) + 9 L-Arginyl-tRNA(Arg) + 5 L-Asparaginyl-tRNA(Asn) + 4 L-Cysteinyl-tRNA(Cys) + 7 L-Glutaminyl-tRNA(Gln) + 11 Glycyl-tRNA(Gly) + 4 L-Histidyl-tRNA(His) + 11 L-Isoleucyl-tRNA(Ile) + 13 L-Leucyl-tRNA(Leu) + 24 L-Lysine-tRNA (Lys) + 4 L-Methionyl-tRNA (Met) + 3 L-Phenylalanyl-tRNA(Phe) + 3 L-Prolyl-tRNA(Pro) + 7 L-Seryl-tRNA(Ser) + 12 L-Threonyl-tRNA(Thr) + 7 L-Valyl-tRNA(Val) + 11 L-Aspartyl-tRNA(Asp) + 7 L-Glutamyl-tRNA(Glu) => 606 H+ + 606 Phosphate + 303 ADP + 303 GDP + 5 tRNA(Tyr) + 4 tRNA(Ala) + 9 tRNA(Arg) + 5 tRNA(Asn) + 4 tRNA(Cys) + 7 tRNA(Gln) + 11 tRNA(Gly) + 4 tRNA(His) + 11 tRNA(Ile) + 13 tRNA(Leu) + 24 tRNA(Lys) + 4 tRNA(Met) + 3 tRNA(Phe) + 3 tRNA(Pro) + 7 tRNA(Ser) + 12 tRNA(Thr) + 7 tRNA(Val) + 11 tRNA(Asp) + 7 tRNA (Glu) + PAS_chr3_0722_peptide  (cytoplasm)

18011. r_PAS_chr3_0738_peptide_translation
   3050 H2O + 1525 ATP + 1525 GTP + 7 L-Tyrosyl-tRNA(Tyr) + 43 L-Alanyl-tRNA(Ala) + 42 L-Arginyl-tRNA(Arg) + 31 L-Asparaginyl-tRNA(Asn) + L-Cysteinyl-tRNA(Cys) + 31 L-Glutaminyl-tRNA(Gln) + 46 Glycyl-tRNA(Gly) + 11 L-Histidyl-tRNA(His) + 59 L-Isoleucyl-tRNA(Ile) + 63 L-Leucyl-tRNA(Leu) + 79 L-Lysine-tRNA (Lys) + 16 L-Methionyl-tRNA (Met) + 23 L-Phenylalanyl-tRNA(Phe) + 31 L-Prolyl-tRNA(Pro) + 46 L-Seryl-tRNA(Ser) + 44 L-Threonyl-tRNA(Thr) + 3 L-Tryptophanyl-tRNA(Trp) + 51 L-Valyl-tRNA(Val) + 56 L-Aspartyl-tRNA(Asp) + 79 L-Glutamyl-tRNA(Glu) => 3050 H+ + 3050 Phosphate + 1525 ADP + 1525 GDP + 7 tRNA(Tyr) + 43 tRNA(Ala) + 42 tRNA(Arg) + 31 tRNA(Asn) + tRNA(Cys) + 31 tRNA(Gln) + 46 tRNA(Gly) + 11 tRNA(His) + 59 tRNA(Ile) + 63 tRNA(Leu) + 79 tRNA(Lys) + 16 tRNA(Met) + 23 tRNA(Phe) + 31 tRNA(Pro) + 46 tRNA(Ser) + 44 tRNA(Thr) + 3 tRNA(Trp) + 51 tRNA(Val) + 56 tRNA(Asp) + 79 tRNA (Glu) + PAS_chr3_0738_peptide  (cytoplasm)

18012. r_PAS_chr3_0748_peptide_translation
   870 H2O + 435 ATP + 435 GTP + 11 L-Tyrosyl-tRNA(Tyr) + 21 L-Alanyl-tRNA(Ala) + 6 L-Arginyl-tRNA(Arg) + 11 L-Asparaginyl-tRNA(Asn) + 5 L-Cysteinyl-tRNA(Cys) + 6 L-Glutaminyl-tRNA(Gln) + 22 Glycyl-tRNA(Gly) + 5 L-Histidyl-tRNA(His) + 18 L-Isoleucyl-tRNA(Ile) + 12 L-Leucyl-tRNA(Leu) + 14 L-Lysine-tRNA (Lys) + 5 L-Methionyl-tRNA (Met) + 6 L-Phenylalanyl-tRNA(Phe) + 4 L-Prolyl-tRNA(Pro) + 15 L-Seryl-tRNA(Ser) + 16 L-Threonyl-tRNA(Thr) + 2 L-Tryptophanyl-tRNA(Trp) + 16 L-Valyl-tRNA(Val) + 12 L-Aspartyl-tRNA(Asp) + 10 L-Glutamyl-tRNA(Glu) => 870 H+ + 870 Phosphate + 435 ADP + 435 GDP + 11 tRNA(Tyr) + 21 tRNA(Ala) + 6 tRNA(Arg) + 11 tRNA(Asn) + 5 tRNA(Cys) + 6 tRNA(Gln) + 22 tRNA(Gly) + 5 tRNA(His) + 18 tRNA(Ile) + 12 tRNA(Leu) + 14 tRNA(Lys) + 5 tRNA(Met) + 6 tRNA(Phe) + 4 tRNA(Pro) + 15 tRNA(Ser) + 16 tRNA(Thr) + 2 tRNA(Trp) + 16 tRNA(Val) + 12 tRNA(Asp) + 10 tRNA (Glu) + PAS_chr3_0748_peptide  (cytoplasm)

18013. r_PAS_chr3_0757_peptide_translation
   2254 H2O + 1127 ATP + 1127 GTP + 30 L-Tyrosyl-tRNA(Tyr) + 31 L-Alanyl-tRNA(Ala) + 17 L-Arginyl-tRNA(Arg) + 29 L-Asparaginyl-tRNA(Asn) + 5 L-Cysteinyl-tRNA(Cys) + 22 L-Glutaminyl-tRNA(Gln) + 16 Glycyl-tRNA(Gly) + 13 L-Histidyl-tRNA(His) + 32 L-Isoleucyl-tRNA(Ile) + 84 L-Leucyl-tRNA(Leu) + 49 L-Lysine-tRNA (Lys) + 9 L-Methionyl-tRNA (Met) + 31 L-Phenylalanyl-tRNA(Phe) + 22 L-Prolyl-tRNA(Pro) + 39 L-Seryl-tRNA(Ser) + 34 L-Threonyl-tRNA(Thr) + 7 L-Tryptophanyl-tRNA(Trp) + 19 L-Valyl-tRNA(Val) + 31 L-Aspartyl-tRNA(Asp) + 43 L-Glutamyl-tRNA(Glu) => 2254 H+ + 2254 Phosphate + 1127 ADP + 1127 GDP + 30 tRNA(Tyr) + 31 tRNA(Ala) + 17 tRNA(Arg) + 29 tRNA(Asn) + 5 tRNA(Cys) + 22 tRNA(Gln) + 16 tRNA(Gly) + 13 tRNA(His) + 32 tRNA(Ile) + 84 tRNA(Leu) + 49 tRNA(Lys) + 9 tRNA(Met) + 31 tRNA(Phe) + 22 tRNA(Pro) + 39 tRNA(Ser) + 34 tRNA(Thr) + 7 tRNA(Trp) + 19 tRNA(Val) + 31 tRNA(Asp) + 43 tRNA (Glu) + PAS_chr3_0757_peptide  (cytoplasm)

18014. r_PAS_chr3_0762_peptide_translation
   890 H2O + 445 ATP + 445 GTP + 5 L-Tyrosyl-tRNA(Tyr) + 24 L-Alanyl-tRNA(Ala) + 17 L-Arginyl-tRNA(Arg) + 11 L-Asparaginyl-tRNA(Asn) + 2 L-Cysteinyl-tRNA(Cys) + 10 L-Glutaminyl-tRNA(Gln) + 9 Glycyl-tRNA(Gly) + 3 L-Histidyl-tRNA(His) + 18 L-Isoleucyl-tRNA(Ile) + 17 L-Leucyl-tRNA(Leu) + 16 L-Lysine-tRNA (Lys) + 4 L-Methionyl-tRNA (Met) + 5 L-Phenylalanyl-tRNA(Phe) + 6 L-Prolyl-tRNA(Pro) + 15 L-Seryl-tRNA(Ser) + 11 L-Threonyl-tRNA(Thr) + L-Tryptophanyl-tRNA(Trp) + 21 L-Valyl-tRNA(Val) + 10 L-Aspartyl-tRNA(Asp) + 17 L-Glutamyl-tRNA(Glu) => 890 H+ + 890 Phosphate + 445 ADP + 445 GDP + 5 tRNA(Tyr) + 24 tRNA(Ala) + 17 tRNA(Arg) + 11 tRNA(Asn) + 2 tRNA(Cys) + 10 tRNA(Gln) + 9 tRNA(Gly) + 3 tRNA(His) + 18 tRNA(Ile) + 17 tRNA(Leu) + 16 tRNA(Lys) + 4 tRNA(Met) + 5 tRNA(Phe) + 6 tRNA(Pro) + 15 tRNA(Ser) + 11 tRNA(Thr) + tRNA(Trp) + 21 tRNA(Val) + 10 tRNA(Asp) + 17 tRNA (Glu) + PAS_chr3_0762_peptide  (cytoplasm)

18015. r_PAS_chr3_0776_peptide_translation
   8442 H2O + 4221 ATP + 4221 GTP + 89 L-Tyrosyl-tRNA(Tyr) + 88 L-Alanyl-tRNA(Ala) + 61 L-Arginyl-tRNA(Arg) + 125 L-Asparaginyl-tRNA(Asn) + 25 L-Cysteinyl-tRNA(Cys) + 74 L-Glutaminyl-tRNA(Gln) + 72 Glycyl-tRNA(Gly) + 53 L-Histidyl-tRNA(His) + 168 L-Isoleucyl-tRNA(Ile) + 263 L-Leucyl-tRNA(Leu) + 155 L-Lysine-tRNA (Lys) + 33 L-Methionyl-tRNA (Met) + 114 L-Phenylalanyl-tRNA(Phe) + 85 L-Prolyl-tRNA(Pro) + 205 L-Seryl-tRNA(Ser) + 106 L-Threonyl-tRNA(Thr) + 20 L-Tryptophanyl-tRNA(Trp) + 114 L-Valyl-tRNA(Val) + 123 L-Aspartyl-tRNA(Asp) + 137 L-Glutamyl-tRNA(Glu) => 8442 H+ + 8442 Phosphate + 4221 ADP + 4221 GDP + 89 tRNA(Tyr) + 88 tRNA(Ala) + 61 tRNA(Arg) + 125 tRNA(Asn) + 25 tRNA(Cys) + 74 tRNA(Gln) + 72 tRNA(Gly) + 53 tRNA(His) + 168 tRNA(Ile) + 263 tRNA(Leu) + 155 tRNA(Lys) + 33 tRNA(Met) + 114 tRNA(Phe) + 85 tRNA(Pro) + 205 tRNA(Ser) + 106 tRNA(Thr) + 20 tRNA(Trp) + 114 tRNA(Val) + 123 tRNA(Asp) + 137 tRNA (Glu) + PAS_chr3_0776_peptide  (cytoplasm)

18016. r_PAS_chr3_0782_peptide_translation
   3178 H2O + 1589 ATP + 1589 GTP + 16 L-Tyrosyl-tRNA(Tyr) + 53 L-Alanyl-tRNA(Ala) + 32 L-Arginyl-tRNA(Arg) + 45 L-Asparaginyl-tRNA(Asn) + 11 L-Cysteinyl-tRNA(Cys) + 22 L-Glutaminyl-tRNA(Gln) + 56 Glycyl-tRNA(Gly) + 19 L-Histidyl-tRNA(His) + 54 L-Isoleucyl-tRNA(Ile) + 83 L-Leucyl-tRNA(Leu) + 50 L-Lysine-tRNA (Lys) + 7 L-Methionyl-tRNA (Met) + 35 L-Phenylalanyl-tRNA(Phe) + 19 L-Prolyl-tRNA(Pro) + 48 L-Seryl-tRNA(Ser) + 65 L-Threonyl-tRNA(Thr) + 16 L-Tryptophanyl-tRNA(Trp) + 61 L-Valyl-tRNA(Val) + 49 L-Aspartyl-tRNA(Asp) + 53 L-Glutamyl-tRNA(Glu) => 3178 H+ + 3178 Phosphate + 1589 ADP + 1589 GDP + 16 tRNA(Tyr) + 53 tRNA(Ala) + 32 tRNA(Arg) + 45 tRNA(Asn) + 11 tRNA(Cys) + 22 tRNA(Gln) + 56 tRNA(Gly) + 19 tRNA(His) + 54 tRNA(Ile) + 83 tRNA(Leu) + 50 tRNA(Lys) + 7 tRNA(Met) + 35 tRNA(Phe) + 19 tRNA(Pro) + 48 tRNA(Ser) + 65 tRNA(Thr) + 16 tRNA(Trp) + 61 tRNA(Val) + 49 tRNA(Asp) + 53 tRNA (Glu) + PAS_chr3_0782_peptide  (cytoplasm)

18017. r_PAS_chr3_0785_peptide_translation
   750 H2O + 375 ATP + 375 GTP + 3 L-Tyrosyl-tRNA(Tyr) + 11 L-Alanyl-tRNA(Ala) + 13 L-Arginyl-tRNA(Arg) + 18 L-Asparaginyl-tRNA(Asn) + 13 L-Glutaminyl-tRNA(Gln) + 9 Glycyl-tRNA(Gly) + L-Histidyl-tRNA(His) + 10 L-Isoleucyl-tRNA(Ile) + 10 L-Leucyl-tRNA(Leu) + 23 L-Lysine-tRNA (Lys) + 6 L-Methionyl-tRNA (Met) + 4 L-Phenylalanyl-tRNA(Phe) + 2 L-Prolyl-tRNA(Pro) + 22 L-Seryl-tRNA(Ser) + 9 L-Threonyl-tRNA(Thr) + L-Tryptophanyl-tRNA(Trp) + 8 L-Valyl-tRNA(Val) + 14 L-Aspartyl-tRNA(Asp) + 10 L-Glutamyl-tRNA(Glu) => 750 H+ + 750 Phosphate + 375 ADP + 375 GDP + 3 tRNA(Tyr) + 11 tRNA(Ala) + 13 tRNA(Arg) + 18 tRNA(Asn) + 13 tRNA(Gln) + 9 tRNA(Gly) + tRNA(His) + 10 tRNA(Ile) + 10 tRNA(Leu) + 23 tRNA(Lys) + 6 tRNA(Met) + 4 tRNA(Phe) + 2 tRNA(Pro) + 22 tRNA(Ser) + 9 tRNA(Thr) + tRNA(Trp) + 8 tRNA(Val) + 14 tRNA(Asp) + 10 tRNA (Glu) + PAS_chr3_0785_peptide  (cytoplasm)

18018. r_PAS_chr3_0818_peptide_translation
   2182 H2O + 1091 ATP + 1091 GTP + 11 L-Tyrosyl-tRNA(Tyr) + 29 L-Alanyl-tRNA(Ala) + 28 L-Arginyl-tRNA(Arg) + 21 L-Asparaginyl-tRNA(Asn) + 4 L-Cysteinyl-tRNA(Cys) + 22 L-Glutaminyl-tRNA(Gln) + 33 Glycyl-tRNA(Gly) + 12 L-Histidyl-tRNA(His) + 43 L-Isoleucyl-tRNA(Ile) + 49 L-Leucyl-tRNA(Leu) + 55 L-Lysine-tRNA (Lys) + 9 L-Methionyl-tRNA (Met) + 21 L-Phenylalanyl-tRNA(Phe) + 22 L-Prolyl-tRNA(Pro) + 41 L-Seryl-tRNA(Ser) + 31 L-Threonyl-tRNA(Thr) + 2 L-Tryptophanyl-tRNA(Trp) + 40 L-Valyl-tRNA(Val) + 29 L-Aspartyl-tRNA(Asp) + 43 L-Glutamyl-tRNA(Glu) => 2182 H+ + 2182 Phosphate + 1091 ADP + 1091 GDP + 11 tRNA(Tyr) + 29 tRNA(Ala) + 28 tRNA(Arg) + 21 tRNA(Asn) + 4 tRNA(Cys) + 22 tRNA(Gln) + 33 tRNA(Gly) + 12 tRNA(His) + 43 tRNA(Ile) + 49 tRNA(Leu) + 55 tRNA(Lys) + 9 tRNA(Met) + 21 tRNA(Phe) + 22 tRNA(Pro) + 41 tRNA(Ser) + 31 tRNA(Thr) + 2 tRNA(Trp) + 40 tRNA(Val) + 29 tRNA(Asp) + 43 tRNA (Glu) + PAS_chr3_0818_peptide  (cytoplasm)

18019. r_PAS_chr3_0846_peptide_translation
   3982 H2O + 1991 ATP + 1991 GTP + 58 L-Tyrosyl-tRNA(Tyr) + 48 L-Alanyl-tRNA(Ala) + 57 L-Arginyl-tRNA(Arg) + 52 L-Asparaginyl-tRNA(Asn) + 5 L-Cysteinyl-tRNA(Cys) + 52 L-Glutaminyl-tRNA(Gln) + 75 Glycyl-tRNA(Gly) + 28 L-Histidyl-tRNA(His) + 56 L-Isoleucyl-tRNA(Ile) + 80 L-Leucyl-tRNA(Leu) + 71 L-Lysine-tRNA (Lys) + 22 L-Methionyl-tRNA (Met) + 34 L-Phenylalanyl-tRNA(Phe) + 54 L-Prolyl-tRNA(Pro) + 71 L-Seryl-tRNA(Ser) + 39 L-Threonyl-tRNA(Thr) + 12 L-Tryptophanyl-tRNA(Trp) + 46 L-Valyl-tRNA(Val) + 59 L-Aspartyl-tRNA(Asp) + 76 L-Glutamyl-tRNA(Glu) => 3982 H+ + 3982 Phosphate + 1991 ADP + 1991 GDP + 58 tRNA(Tyr) + 48 tRNA(Ala) + 57 tRNA(Arg) + 52 tRNA(Asn) + 5 tRNA(Cys) + 52 tRNA(Gln) + 75 tRNA(Gly) + 28 tRNA(His) + 56 tRNA(Ile) + 80 tRNA(Leu) + 71 tRNA(Lys) + 22 tRNA(Met) + 34 tRNA(Phe) + 54 tRNA(Pro) + 71 tRNA(Ser) + 39 tRNA(Thr) + 12 tRNA(Trp) + 46 tRNA(Val) + 59 tRNA(Asp) + 76 tRNA (Glu) + PAS_chr3_0846_peptide  (cytoplasm)

18020. r_PAS_chr3_0898_peptide_translation
   3666 H2O + 1833 ATP + 1833 GTP + 29 L-Tyrosyl-tRNA(Tyr) + 54 L-Alanyl-tRNA(Ala) + 26 L-Arginyl-tRNA(Arg) + 40 L-Asparaginyl-tRNA(Asn) + 7 L-Cysteinyl-tRNA(Cys) + 35 L-Glutaminyl-tRNA(Gln) + 48 Glycyl-tRNA(Gly) + 16 L-Histidyl-tRNA(His) + 54 L-Isoleucyl-tRNA(Ile) + 127 L-Leucyl-tRNA(Leu) + 59 L-Lysine-tRNA (Lys) + 22 L-Methionyl-tRNA (Met) + 25 L-Phenylalanyl-tRNA(Phe) + 28 L-Prolyl-tRNA(Pro) + 84 L-Seryl-tRNA(Ser) + 51 L-Threonyl-tRNA(Thr) + 7 L-Tryptophanyl-tRNA(Trp) + 59 L-Valyl-tRNA(Val) + 58 L-Aspartyl-tRNA(Asp) + 87 L-Glutamyl-tRNA(Glu) => 3666 H+ + 3666 Phosphate + 1833 ADP + 1833 GDP + 29 tRNA(Tyr) + 54 tRNA(Ala) + 26 tRNA(Arg) + 40 tRNA(Asn) + 7 tRNA(Cys) + 35 tRNA(Gln) + 48 tRNA(Gly) + 16 tRNA(His) + 54 tRNA(Ile) + 127 tRNA(Leu) + 59 tRNA(Lys) + 22 tRNA(Met) + 25 tRNA(Phe) + 28 tRNA(Pro) + 84 tRNA(Ser) + 51 tRNA(Thr) + 7 tRNA(Trp) + 59 tRNA(Val) + 58 tRNA(Asp) + 87 tRNA (Glu) + PAS_chr3_0898_peptide  (cytoplasm)

18021. r_PAS_chr3_0903_peptide_translation
   1562 H2O + 781 ATP + 781 GTP + 5 L-Tyrosyl-tRNA(Tyr) + 21 L-Alanyl-tRNA(Ala) + 25 L-Arginyl-tRNA(Arg) + 12 L-Asparaginyl-tRNA(Asn) + 20 L-Glutaminyl-tRNA(Gln) + 17 Glycyl-tRNA(Gly) + 5 L-Histidyl-tRNA(His) + 17 L-Isoleucyl-tRNA(Ile) + 34 L-Leucyl-tRNA(Leu) + 53 L-Lysine-tRNA (Lys) + 9 L-Methionyl-tRNA (Met) + 5 L-Phenylalanyl-tRNA(Phe) + 22 L-Prolyl-tRNA(Pro) + 25 L-Seryl-tRNA(Ser) + 16 L-Threonyl-tRNA(Thr) + 4 L-Tryptophanyl-tRNA(Trp) + 25 L-Valyl-tRNA(Val) + 24 L-Aspartyl-tRNA(Asp) + 51 L-Glutamyl-tRNA(Glu) => 1562 H+ + 1562 Phosphate + 781 ADP + 781 GDP + 5 tRNA(Tyr) + 21 tRNA(Ala) + 25 tRNA(Arg) + 12 tRNA(Asn) + 20 tRNA(Gln) + 17 tRNA(Gly) + 5 tRNA(His) + 17 tRNA(Ile) + 34 tRNA(Leu) + 53 tRNA(Lys) + 9 tRNA(Met) + 5 tRNA(Phe) + 22 tRNA(Pro) + 25 tRNA(Ser) + 16 tRNA(Thr) + 4 tRNA(Trp) + 25 tRNA(Val) + 24 tRNA(Asp) + 51 tRNA (Glu) + PAS_chr3_0903_peptide  (cytoplasm)

18022. r_PAS_chr3_0991_peptide_translation
   1282 H2O + 641 ATP + 641 GTP + 9 L-Tyrosyl-tRNA(Tyr) + 7 L-Alanyl-tRNA(Ala) + 16 L-Arginyl-tRNA(Arg) + 18 L-Asparaginyl-tRNA(Asn) + 13 L-Glutaminyl-tRNA(Gln) + 14 Glycyl-tRNA(Gly) + 7 L-Histidyl-tRNA(His) + 14 L-Isoleucyl-tRNA(Ile) + 33 L-Leucyl-tRNA(Leu) + 41 L-Lysine-tRNA (Lys) + 7 L-Methionyl-tRNA (Met) + 15 L-Phenylalanyl-tRNA(Phe) + 19 L-Prolyl-tRNA(Pro) + 24 L-Seryl-tRNA(Ser) + 12 L-Threonyl-tRNA(Thr) + L-Tryptophanyl-tRNA(Trp) + 27 L-Valyl-tRNA(Val) + 23 L-Aspartyl-tRNA(Asp) + 20 L-Glutamyl-tRNA(Glu) => 1282 H+ + 1282 Phosphate + 641 ADP + 641 GDP + 9 tRNA(Tyr) + 7 tRNA(Ala) + 16 tRNA(Arg) + 18 tRNA(Asn) + 13 tRNA(Gln) + 14 tRNA(Gly) + 7 tRNA(His) + 14 tRNA(Ile) + 33 tRNA(Leu) + 41 tRNA(Lys) + 7 tRNA(Met) + 15 tRNA(Phe) + 19 tRNA(Pro) + 24 tRNA(Ser) + 12 tRNA(Thr) + tRNA(Trp) + 27 tRNA(Val) + 23 tRNA(Asp) + 20 tRNA (Glu) + PAS_chr3_0991_peptide  (cytoplasm)

18023. r_PAS_chr3_1036_peptide_translation
   2346 H2O + 1173 ATP + 1173 GTP + 14 L-Tyrosyl-tRNA(Tyr) + 28 L-Alanyl-tRNA(Ala) + 43 L-Arginyl-tRNA(Arg) + 37 L-Asparaginyl-tRNA(Asn) + 3 L-Cysteinyl-tRNA(Cys) + 19 L-Glutaminyl-tRNA(Gln) + 30 Glycyl-tRNA(Gly) + 10 L-Histidyl-tRNA(His) + 19 L-Isoleucyl-tRNA(Ile) + 46 L-Leucyl-tRNA(Leu) + 57 L-Lysine-tRNA (Lys) + 6 L-Methionyl-tRNA (Met) + 23 L-Phenylalanyl-tRNA(Phe) + 13 L-Prolyl-tRNA(Pro) + 66 L-Seryl-tRNA(Ser) + 27 L-Threonyl-tRNA(Thr) + 4 L-Tryptophanyl-tRNA(Trp) + 32 L-Valyl-tRNA(Val) + 68 L-Aspartyl-tRNA(Asp) + 41 L-Glutamyl-tRNA(Glu) => 2346 H+ + 2346 Phosphate + 1173 ADP + 1173 GDP + 14 tRNA(Tyr) + 28 tRNA(Ala) + 43 tRNA(Arg) + 37 tRNA(Asn) + 3 tRNA(Cys) + 19 tRNA(Gln) + 30 tRNA(Gly) + 10 tRNA(His) + 19 tRNA(Ile) + 46 tRNA(Leu) + 57 tRNA(Lys) + 6 tRNA(Met) + 23 tRNA(Phe) + 13 tRNA(Pro) + 66 tRNA(Ser) + 27 tRNA(Thr) + 4 tRNA(Trp) + 32 tRNA(Val) + 68 tRNA(Asp) + 41 tRNA (Glu) + PAS_chr3_1036_peptide  (cytoplasm)

18024. r_PAS_chr3_1041_peptide_translation
   510 H2O + 255 ATP + 255 GTP + 2 L-Tyrosyl-tRNA(Tyr) + 13 L-Alanyl-tRNA(Ala) + 5 L-Arginyl-tRNA(Arg) + 7 L-Asparaginyl-tRNA(Asn) + 2 L-Cysteinyl-tRNA(Cys) + 7 L-Glutaminyl-tRNA(Gln) + 4 Glycyl-tRNA(Gly) + L-Histidyl-tRNA(His) + 11 L-Isoleucyl-tRNA(Ile) + 15 L-Leucyl-tRNA(Leu) + 8 L-Lysine-tRNA (Lys) + 3 L-Methionyl-tRNA (Met) + 3 L-Phenylalanyl-tRNA(Phe) + 8 L-Prolyl-tRNA(Pro) + 9 L-Seryl-tRNA(Ser) + 8 L-Threonyl-tRNA(Thr) + 9 L-Valyl-tRNA(Val) + 6 L-Aspartyl-tRNA(Asp) + 6 L-Glutamyl-tRNA(Glu) => 510 H+ + 510 Phosphate + 255 ADP + 255 GDP + 2 tRNA(Tyr) + 13 tRNA(Ala) + 5 tRNA(Arg) + 7 tRNA(Asn) + 2 tRNA(Cys) + 7 tRNA(Gln) + 4 tRNA(Gly) + tRNA(His) + 11 tRNA(Ile) + 15 tRNA(Leu) + 8 tRNA(Lys) + 3 tRNA(Met) + 3 tRNA(Phe) + 8 tRNA(Pro) + 9 tRNA(Ser) + 8 tRNA(Thr) + 9 tRNA(Val) + 6 tRNA(Asp) + 6 tRNA (Glu) + PAS_chr3_1041_peptide  (cytoplasm)

18025. r_PAS_chr3_1057_peptide_translation
   534 H2O + 267 ATP + 267 GTP + 5 L-Tyrosyl-tRNA(Tyr) + 10 L-Alanyl-tRNA(Ala) + 14 L-Arginyl-tRNA(Arg) + 6 L-Asparaginyl-tRNA(Asn) + L-Cysteinyl-tRNA(Cys) + 5 L-Glutaminyl-tRNA(Gln) + 8 Glycyl-tRNA(Gly) + 7 L-Histidyl-tRNA(His) + 7 L-Isoleucyl-tRNA(Ile) + 9 L-Leucyl-tRNA(Leu) + 16 L-Lysine-tRNA (Lys) + 3 L-Methionyl-tRNA (Met) + 3 L-Phenylalanyl-tRNA(Phe) + 4 L-Prolyl-tRNA(Pro) + 9 L-Seryl-tRNA(Ser) + 6 L-Threonyl-tRNA(Thr) + L-Tryptophanyl-tRNA(Trp) + 9 L-Valyl-tRNA(Val) + 4 L-Aspartyl-tRNA(Asp) + 6 L-Glutamyl-tRNA(Glu) => 534 H+ + 534 Phosphate + 267 ADP + 267 GDP + 5 tRNA(Tyr) + 10 tRNA(Ala) + 14 tRNA(Arg) + 6 tRNA(Asn) + tRNA(Cys) + 5 tRNA(Gln) + 8 tRNA(Gly) + 7 tRNA(His) + 7 tRNA(Ile) + 9 tRNA(Leu) + 16 tRNA(Lys) + 3 tRNA(Met) + 3 tRNA(Phe) + 4 tRNA(Pro) + 9 tRNA(Ser) + 6 tRNA(Thr) + tRNA(Trp) + 9 tRNA(Val) + 4 tRNA(Asp) + 6 tRNA (Glu) + PAS_chr3_1057_peptide  (cytoplasm)

18026. r_PAS_chr3_1069_peptide_translation
   1746 H2O + 873 ATP + 873 GTP + 17 L-Tyrosyl-tRNA(Tyr) + 27 L-Alanyl-tRNA(Ala) + 16 L-Arginyl-tRNA(Arg) + 21 L-Asparaginyl-tRNA(Asn) + 4 L-Cysteinyl-tRNA(Cys) + 22 L-Glutaminyl-tRNA(Gln) + 10 Glycyl-tRNA(Gly) + 6 L-Histidyl-tRNA(His) + 32 L-Isoleucyl-tRNA(Ile) + 63 L-Leucyl-tRNA(Leu) + 40 L-Lysine-tRNA (Lys) + 10 L-Methionyl-tRNA (Met) + 16 L-Phenylalanyl-tRNA(Phe) + 7 L-Prolyl-tRNA(Pro) + 47 L-Seryl-tRNA(Ser) + 13 L-Threonyl-tRNA(Thr) + 2 L-Tryptophanyl-tRNA(Trp) + 21 L-Valyl-tRNA(Val) + 26 L-Aspartyl-tRNA(Asp) + 36 L-Glutamyl-tRNA(Glu) => 1746 H+ + 1746 Phosphate + 873 ADP + 873 GDP + 17 tRNA(Tyr) + 27 tRNA(Ala) + 16 tRNA(Arg) + 21 tRNA(Asn) + 4 tRNA(Cys) + 22 tRNA(Gln) + 10 tRNA(Gly) + 6 tRNA(His) + 32 tRNA(Ile) + 63 tRNA(Leu) + 40 tRNA(Lys) + 10 tRNA(Met) + 16 tRNA(Phe) + 7 tRNA(Pro) + 47 tRNA(Ser) + 13 tRNA(Thr) + 2 tRNA(Trp) + 21 tRNA(Val) + 26 tRNA(Asp) + 36 tRNA (Glu) + PAS_chr3_1069_peptide  (cytoplasm)

18027. r_PAS_chr3_1083_peptide_translation
   1074 H2O + 537 ATP + 537 GTP + 3 L-Tyrosyl-tRNA(Tyr) + 17 L-Alanyl-tRNA(Ala) + 13 L-Arginyl-tRNA(Arg) + 14 L-Asparaginyl-tRNA(Asn) + 10 L-Glutaminyl-tRNA(Gln) + 20 Glycyl-tRNA(Gly) + 10 L-Histidyl-tRNA(His) + 17 L-Isoleucyl-tRNA(Ile) + 26 L-Leucyl-tRNA(Leu) + 16 L-Lysine-tRNA (Lys) + 8 L-Methionyl-tRNA (Met) + 13 L-Phenylalanyl-tRNA(Phe) + 10 L-Prolyl-tRNA(Pro) + 20 L-Seryl-tRNA(Ser) + 14 L-Threonyl-tRNA(Thr) + 13 L-Valyl-tRNA(Val) + 22 L-Aspartyl-tRNA(Asp) + 22 L-Glutamyl-tRNA(Glu) => 1074 H+ + 1074 Phosphate + 537 ADP + 537 GDP + 3 tRNA(Tyr) + 17 tRNA(Ala) + 13 tRNA(Arg) + 14 tRNA(Asn) + 10 tRNA(Gln) + 20 tRNA(Gly) + 10 tRNA(His) + 17 tRNA(Ile) + 26 tRNA(Leu) + 16 tRNA(Lys) + 8 tRNA(Met) + 13 tRNA(Phe) + 10 tRNA(Pro) + 20 tRNA(Ser) + 14 tRNA(Thr) + 13 tRNA(Val) + 22 tRNA(Asp) + 22 tRNA (Glu) + PAS_chr3_1083_peptide  (cytoplasm)

18028. r_PAS_chr3_1103_peptide_translation
   1022 H2O + 511 ATP + 511 GTP + 7 L-Tyrosyl-tRNA(Tyr) + 17 L-Alanyl-tRNA(Ala) + 27 L-Arginyl-tRNA(Arg) + 15 L-Asparaginyl-tRNA(Asn) + 10 L-Glutaminyl-tRNA(Gln) + 11 Glycyl-tRNA(Gly) + 4 L-Histidyl-tRNA(His) + 12 L-Isoleucyl-tRNA(Ile) + 15 L-Leucyl-tRNA(Leu) + 34 L-Lysine-tRNA (Lys) + 3 L-Methionyl-tRNA (Met) + 7 L-Phenylalanyl-tRNA(Phe) + 5 L-Prolyl-tRNA(Pro) + 16 L-Seryl-tRNA(Ser) + 12 L-Threonyl-tRNA(Thr) + L-Tryptophanyl-tRNA(Trp) + 12 L-Valyl-tRNA(Val) + 15 L-Aspartyl-tRNA(Asp) + 32 L-Glutamyl-tRNA(Glu) => 1022 H+ + 1022 Phosphate + 511 ADP + 511 GDP + 7 tRNA(Tyr) + 17 tRNA(Ala) + 27 tRNA(Arg) + 15 tRNA(Asn) + 10 tRNA(Gln) + 11 tRNA(Gly) + 4 tRNA(His) + 12 tRNA(Ile) + 15 tRNA(Leu) + 34 tRNA(Lys) + 3 tRNA(Met) + 7 tRNA(Phe) + 5 tRNA(Pro) + 16 tRNA(Ser) + 12 tRNA(Thr) + tRNA(Trp) + 12 tRNA(Val) + 15 tRNA(Asp) + 32 tRNA (Glu) + PAS_chr3_1103_peptide  (cytoplasm)

18029. r_PAS_chr3_1118_peptide_translation
   2890 H2O + 1445 ATP + 1445 GTP + 20 L-Tyrosyl-tRNA(Tyr) + 33 L-Alanyl-tRNA(Ala) + 45 L-Arginyl-tRNA(Arg) + 34 L-Asparaginyl-tRNA(Asn) + 9 L-Cysteinyl-tRNA(Cys) + 31 L-Glutaminyl-tRNA(Gln) + 36 Glycyl-tRNA(Gly) + 16 L-Histidyl-tRNA(His) + 35 L-Isoleucyl-tRNA(Ile) + 86 L-Leucyl-tRNA(Leu) + 58 L-Lysine-tRNA (Lys) + 13 L-Methionyl-tRNA (Met) + 22 L-Phenylalanyl-tRNA(Phe) + 35 L-Prolyl-tRNA(Pro) + 56 L-Seryl-tRNA(Ser) + 50 L-Threonyl-tRNA(Thr) + 3 L-Tryptophanyl-tRNA(Trp) + 49 L-Valyl-tRNA(Val) + 44 L-Aspartyl-tRNA(Asp) + 47 L-Glutamyl-tRNA(Glu) => 2890 H+ + 2890 Phosphate + 1445 ADP + 1445 GDP + 20 tRNA(Tyr) + 33 tRNA(Ala) + 45 tRNA(Arg) + 34 tRNA(Asn) + 9 tRNA(Cys) + 31 tRNA(Gln) + 36 tRNA(Gly) + 16 tRNA(His) + 35 tRNA(Ile) + 86 tRNA(Leu) + 58 tRNA(Lys) + 13 tRNA(Met) + 22 tRNA(Phe) + 35 tRNA(Pro) + 56 tRNA(Ser) + 50 tRNA(Thr) + 3 tRNA(Trp) + 49 tRNA(Val) + 44 tRNA(Asp) + 47 tRNA (Glu) + PAS_chr3_1118_peptide  (cytoplasm)

18030. r_PAS_chr3_1129_peptide_translation
   1026 H2O + 513 ATP + 513 GTP + 9 L-Tyrosyl-tRNA(Tyr) + 19 L-Alanyl-tRNA(Ala) + 11 L-Arginyl-tRNA(Arg) + 3 L-Asparaginyl-tRNA(Asn) + 3 L-Cysteinyl-tRNA(Cys) + 12 L-Glutaminyl-tRNA(Gln) + 20 Glycyl-tRNA(Gly) + 5 L-Histidyl-tRNA(His) + 14 L-Isoleucyl-tRNA(Ile) + 27 L-Leucyl-tRNA(Leu) + 14 L-Lysine-tRNA (Lys) + 7 L-Methionyl-tRNA (Met) + 8 L-Phenylalanyl-tRNA(Phe) + 6 L-Prolyl-tRNA(Pro) + 28 L-Seryl-tRNA(Ser) + 13 L-Threonyl-tRNA(Thr) + 15 L-Valyl-tRNA(Val) + 16 L-Aspartyl-tRNA(Asp) + 26 L-Glutamyl-tRNA(Glu) => 1026 H+ + 1026 Phosphate + 513 ADP + 513 GDP + 9 tRNA(Tyr) + 19 tRNA(Ala) + 11 tRNA(Arg) + 3 tRNA(Asn) + 3 tRNA(Cys) + 12 tRNA(Gln) + 20 tRNA(Gly) + 5 tRNA(His) + 14 tRNA(Ile) + 27 tRNA(Leu) + 14 tRNA(Lys) + 7 tRNA(Met) + 8 tRNA(Phe) + 6 tRNA(Pro) + 28 tRNA(Ser) + 13 tRNA(Thr) + 15 tRNA(Val) + 16 tRNA(Asp) + 26 tRNA (Glu) + PAS_chr3_1129_peptide  (cytoplasm)

18031. r_PAS_chr3_1176_peptide_translation
   1698 H2O + 849 ATP + 849 GTP + 15 L-Tyrosyl-tRNA(Tyr) + 27 L-Alanyl-tRNA(Ala) + 20 L-Arginyl-tRNA(Arg) + 11 L-Asparaginyl-tRNA(Asn) + 24 L-Glutaminyl-tRNA(Gln) + 22 Glycyl-tRNA(Gly) + 2 L-Histidyl-tRNA(His) + 18 L-Isoleucyl-tRNA(Ile) + 34 L-Leucyl-tRNA(Leu) + 49 L-Lysine-tRNA (Lys) + 8 L-Methionyl-tRNA (Met) + 18 L-Phenylalanyl-tRNA(Phe) + 16 L-Prolyl-tRNA(Pro) + 32 L-Seryl-tRNA(Ser) + 7 L-Threonyl-tRNA(Thr) + 3 L-Tryptophanyl-tRNA(Trp) + 12 L-Valyl-tRNA(Val) + 56 L-Aspartyl-tRNA(Asp) + 50 L-Glutamyl-tRNA(Glu) => 1698 H+ + 1698 Phosphate + 849 ADP + 849 GDP + 15 tRNA(Tyr) + 27 tRNA(Ala) + 20 tRNA(Arg) + 11 tRNA(Asn) + 24 tRNA(Gln) + 22 tRNA(Gly) + 2 tRNA(His) + 18 tRNA(Ile) + 34 tRNA(Leu) + 49 tRNA(Lys) + 8 tRNA(Met) + 18 tRNA(Phe) + 16 tRNA(Pro) + 32 tRNA(Ser) + 7 tRNA(Thr) + 3 tRNA(Trp) + 12 tRNA(Val) + 56 tRNA(Asp) + 50 tRNA (Glu) + PAS_chr3_1176_peptide  (cytoplasm)

18032. r_PAS_chr3_1200_peptide_translation
   582 H2O + 291 ATP + 291 GTP + L-Tyrosyl-tRNA(Tyr) + 14 L-Alanyl-tRNA(Ala) + 6 L-Arginyl-tRNA(Arg) + 3 L-Asparaginyl-tRNA(Asn) + 5 L-Cysteinyl-tRNA(Cys) + 5 L-Glutaminyl-tRNA(Gln) + 8 Glycyl-tRNA(Gly) + 2 L-Histidyl-tRNA(His) + 8 L-Isoleucyl-tRNA(Ile) + 15 L-Leucyl-tRNA(Leu) + 9 L-Lysine-tRNA (Lys) + 2 L-Methionyl-tRNA (Met) + L-Phenylalanyl-tRNA(Phe) + 2 L-Prolyl-tRNA(Pro) + 14 L-Seryl-tRNA(Ser) + 3 L-Threonyl-tRNA(Thr) + 2 L-Tryptophanyl-tRNA(Trp) + 18 L-Valyl-tRNA(Val) + 10 L-Aspartyl-tRNA(Asp) + 17 L-Glutamyl-tRNA(Glu) => 582 H+ + 582 Phosphate + 291 ADP + 291 GDP + tRNA(Tyr) + 14 tRNA(Ala) + 6 tRNA(Arg) + 3 tRNA(Asn) + 5 tRNA(Cys) + 5 tRNA(Gln) + 8 tRNA(Gly) + 2 tRNA(His) + 8 tRNA(Ile) + 15 tRNA(Leu) + 9 tRNA(Lys) + 2 tRNA(Met) + tRNA(Phe) + 2 tRNA(Pro) + 14 tRNA(Ser) + 3 tRNA(Thr) + 2 tRNA(Trp) + 18 tRNA(Val) + 10 tRNA(Asp) + 17 tRNA (Glu) + PAS_chr3_1200_peptide  (cytoplasm)

18033. r_PAS_chr4_0030_peptide_translation
   2790 H2O + 1395 ATP + 1395 GTP + 13 L-Tyrosyl-tRNA(Tyr) + 36 L-Alanyl-tRNA(Ala) + 38 L-Arginyl-tRNA(Arg) + 24 L-Asparaginyl-tRNA(Asn) + 7 L-Cysteinyl-tRNA(Cys) + 19 L-Glutaminyl-tRNA(Gln) + 53 Glycyl-tRNA(Gly) + 19 L-Histidyl-tRNA(His) + 37 L-Isoleucyl-tRNA(Ile) + 71 L-Leucyl-tRNA(Leu) + 56 L-Lysine-tRNA (Lys) + 13 L-Methionyl-tRNA (Met) + 29 L-Phenylalanyl-tRNA(Phe) + 29 L-Prolyl-tRNA(Pro) + 58 L-Seryl-tRNA(Ser) + 60 L-Threonyl-tRNA(Thr) + 4 L-Tryptophanyl-tRNA(Trp) + 43 L-Valyl-tRNA(Val) + 42 L-Aspartyl-tRNA(Asp) + 46 L-Glutamyl-tRNA(Glu) => 2790 H+ + 2790 Phosphate + 1395 ADP + 1395 GDP + 13 tRNA(Tyr) + 36 tRNA(Ala) + 38 tRNA(Arg) + 24 tRNA(Asn) + 7 tRNA(Cys) + 19 tRNA(Gln) + 53 tRNA(Gly) + 19 tRNA(His) + 37 tRNA(Ile) + 71 tRNA(Leu) + 56 tRNA(Lys) + 13 tRNA(Met) + 29 tRNA(Phe) + 29 tRNA(Pro) + 58 tRNA(Ser) + 60 tRNA(Thr) + 4 tRNA(Trp) + 43 tRNA(Val) + 42 tRNA(Asp) + 46 tRNA (Glu) + PAS_chr4_0030_peptide  (cytoplasm)

18034. r_PAS_chr4_0041_peptide_translation
   522 H2O + 261 ATP + 261 GTP + 9 L-Tyrosyl-tRNA(Tyr) + 5 L-Alanyl-tRNA(Ala) + 5 L-Arginyl-tRNA(Arg) + 6 L-Asparaginyl-tRNA(Asn) + 5 L-Glutaminyl-tRNA(Gln) + 7 Glycyl-tRNA(Gly) + 2 L-Histidyl-tRNA(His) + 12 L-Isoleucyl-tRNA(Ile) + 8 L-Leucyl-tRNA(Leu) + 13 L-Lysine-tRNA (Lys) + 2 L-Methionyl-tRNA (Met) + 7 L-Phenylalanyl-tRNA(Phe) + 4 L-Prolyl-tRNA(Pro) + 8 L-Seryl-tRNA(Ser) + 10 L-Threonyl-tRNA(Thr) + L-Tryptophanyl-tRNA(Trp) + 6 L-Valyl-tRNA(Val) + 8 L-Aspartyl-tRNA(Asp) + 12 L-Glutamyl-tRNA(Glu) => 522 H+ + 522 Phosphate + 261 ADP + 261 GDP + 9 tRNA(Tyr) + 5 tRNA(Ala) + 5 tRNA(Arg) + 6 tRNA(Asn) + 5 tRNA(Gln) + 7 tRNA(Gly) + 2 tRNA(His) + 12 tRNA(Ile) + 8 tRNA(Leu) + 13 tRNA(Lys) + 2 tRNA(Met) + 7 tRNA(Phe) + 4 tRNA(Pro) + 8 tRNA(Ser) + 10 tRNA(Thr) + tRNA(Trp) + 6 tRNA(Val) + 8 tRNA(Asp) + 12 tRNA (Glu) + PAS_chr4_0041_peptide  (cytoplasm)

18035. r_PAS_chr4_0066_peptide_translation
   1006 H2O + 503 ATP + 503 GTP + 12 L-Tyrosyl-tRNA(Tyr) + 27 L-Alanyl-tRNA(Ala) + 13 L-Arginyl-tRNA(Arg) + 7 L-Asparaginyl-tRNA(Asn) + L-Cysteinyl-tRNA(Cys) + 9 L-Glutaminyl-tRNA(Gln) + 15 Glycyl-tRNA(Gly) + 2 L-Histidyl-tRNA(His) + 18 L-Isoleucyl-tRNA(Ile) + 19 L-Leucyl-tRNA(Leu) + 18 L-Lysine-tRNA (Lys) + 9 L-Methionyl-tRNA (Met) + 11 L-Phenylalanyl-tRNA(Phe) + 9 L-Prolyl-tRNA(Pro) + 20 L-Seryl-tRNA(Ser) + 12 L-Threonyl-tRNA(Thr) + L-Tryptophanyl-tRNA(Trp) + 15 L-Valyl-tRNA(Val) + 15 L-Aspartyl-tRNA(Asp) + 18 L-Glutamyl-tRNA(Glu) => 1006 H+ + 1006 Phosphate + 503 ADP + 503 GDP + 12 tRNA(Tyr) + 27 tRNA(Ala) + 13 tRNA(Arg) + 7 tRNA(Asn) + tRNA(Cys) + 9 tRNA(Gln) + 15 tRNA(Gly) + 2 tRNA(His) + 18 tRNA(Ile) + 19 tRNA(Leu) + 18 tRNA(Lys) + 9 tRNA(Met) + 11 tRNA(Phe) + 9 tRNA(Pro) + 20 tRNA(Ser) + 12 tRNA(Thr) + tRNA(Trp) + 15 tRNA(Val) + 15 tRNA(Asp) + 18 tRNA (Glu) + PAS_chr4_0066_peptide  (cytoplasm)

18036. r_PAS_chr4_0082_peptide_translation
   1710 H2O + 855 ATP + 855 GTP + 7 L-Tyrosyl-tRNA(Tyr) + 27 L-Alanyl-tRNA(Ala) + 10 L-Arginyl-tRNA(Arg) + 20 L-Asparaginyl-tRNA(Asn) + 3 L-Cysteinyl-tRNA(Cys) + 16 L-Glutaminyl-tRNA(Gln) + 36 Glycyl-tRNA(Gly) + 9 L-Histidyl-tRNA(His) + 33 L-Isoleucyl-tRNA(Ile) + 32 L-Leucyl-tRNA(Leu) + 15 L-Lysine-tRNA (Lys) + 6 L-Methionyl-tRNA (Met) + 19 L-Phenylalanyl-tRNA(Phe) + 15 L-Prolyl-tRNA(Pro) + 32 L-Seryl-tRNA(Ser) + 33 L-Threonyl-tRNA(Thr) + 9 L-Tryptophanyl-tRNA(Trp) + 34 L-Valyl-tRNA(Val) + 36 L-Aspartyl-tRNA(Asp) + 35 L-Glutamyl-tRNA(Glu) => 1710 H+ + 1710 Phosphate + 855 ADP + 855 GDP + 7 tRNA(Tyr) + 27 tRNA(Ala) + 10 tRNA(Arg) + 20 tRNA(Asn) + 3 tRNA(Cys) + 16 tRNA(Gln) + 36 tRNA(Gly) + 9 tRNA(His) + 33 tRNA(Ile) + 32 tRNA(Leu) + 15 tRNA(Lys) + 6 tRNA(Met) + 19 tRNA(Phe) + 15 tRNA(Pro) + 32 tRNA(Ser) + 33 tRNA(Thr) + 9 tRNA(Trp) + 34 tRNA(Val) + 36 tRNA(Asp) + 35 tRNA (Glu) + PAS_chr4_0082_peptide  (cytoplasm)

18037. r_PAS_chr4_0094_peptide_translation
   950 H2O + 475 ATP + 475 GTP + 6 L-Tyrosyl-tRNA(Tyr) + 20 L-Alanyl-tRNA(Ala) + 24 L-Arginyl-tRNA(Arg) + 7 L-Asparaginyl-tRNA(Asn) + 3 L-Cysteinyl-tRNA(Cys) + 13 L-Glutaminyl-tRNA(Gln) + 16 Glycyl-tRNA(Gly) + 4 L-Histidyl-tRNA(His) + 15 L-Isoleucyl-tRNA(Ile) + 17 L-Leucyl-tRNA(Leu) + 30 L-Lysine-tRNA (Lys) + 5 L-Methionyl-tRNA (Met) + 8 L-Phenylalanyl-tRNA(Phe) + 8 L-Prolyl-tRNA(Pro) + 9 L-Seryl-tRNA(Ser) + 8 L-Threonyl-tRNA(Thr) + 14 L-Valyl-tRNA(Val) + 11 L-Aspartyl-tRNA(Asp) + 19 L-Glutamyl-tRNA(Glu) => 950 H+ + 950 Phosphate + 475 ADP + 475 GDP + 6 tRNA(Tyr) + 20 tRNA(Ala) + 24 tRNA(Arg) + 7 tRNA(Asn) + 3 tRNA(Cys) + 13 tRNA(Gln) + 16 tRNA(Gly) + 4 tRNA(His) + 15 tRNA(Ile) + 17 tRNA(Leu) + 30 tRNA(Lys) + 5 tRNA(Met) + 8 tRNA(Phe) + 8 tRNA(Pro) + 9 tRNA(Ser) + 8 tRNA(Thr) + 14 tRNA(Val) + 11 tRNA(Asp) + 19 tRNA (Glu) + PAS_chr4_0094_peptide  (cytoplasm)

18038. r_PAS_chr4_0105_peptide_translation
   2546 H2O + 1273 ATP + 1273 GTP + 20 L-Tyrosyl-tRNA(Tyr) + 42 L-Alanyl-tRNA(Ala) + 53 L-Arginyl-tRNA(Arg) + 28 L-Asparaginyl-tRNA(Asn) + 7 L-Cysteinyl-tRNA(Cys) + 23 L-Glutaminyl-tRNA(Gln) + 28 Glycyl-tRNA(Gly) + 15 L-Histidyl-tRNA(His) + 38 L-Isoleucyl-tRNA(Ile) + 54 L-Leucyl-tRNA(Leu) + 55 L-Lysine-tRNA (Lys) + 22 L-Methionyl-tRNA (Met) + 19 L-Phenylalanyl-tRNA(Phe) + 24 L-Prolyl-tRNA(Pro) + 41 L-Seryl-tRNA(Ser) + 31 L-Threonyl-tRNA(Thr) + 3 L-Tryptophanyl-tRNA(Trp) + 41 L-Valyl-tRNA(Val) + 49 L-Aspartyl-tRNA(Asp) + 43 L-Glutamyl-tRNA(Glu) => 2546 H+ + 2546 Phosphate + 1273 ADP + 1273 GDP + 20 tRNA(Tyr) + 42 tRNA(Ala) + 53 tRNA(Arg) + 28 tRNA(Asn) + 7 tRNA(Cys) + 23 tRNA(Gln) + 28 tRNA(Gly) + 15 tRNA(His) + 38 tRNA(Ile) + 54 tRNA(Leu) + 55 tRNA(Lys) + 22 tRNA(Met) + 19 tRNA(Phe) + 24 tRNA(Pro) + 41 tRNA(Ser) + 31 tRNA(Thr) + 3 tRNA(Trp) + 41 tRNA(Val) + 49 tRNA(Asp) + 43 tRNA (Glu) + PAS_chr4_0105_peptide  (cytoplasm)

18039. r_PAS_chr4_0107_peptide_translation
   1022 H2O + 511 ATP + 511 GTP + 5 L-Tyrosyl-tRNA(Tyr) + 23 L-Alanyl-tRNA(Ala) + 24 L-Arginyl-tRNA(Arg) + 12 L-Asparaginyl-tRNA(Asn) + 8 L-Glutaminyl-tRNA(Gln) + 36 Glycyl-tRNA(Gly) + 8 L-Histidyl-tRNA(His) + 21 L-Isoleucyl-tRNA(Ile) + 16 L-Leucyl-tRNA(Leu) + 21 L-Lysine-tRNA (Lys) + 3 L-Methionyl-tRNA (Met) + 5 L-Phenylalanyl-tRNA(Phe) + 11 L-Prolyl-tRNA(Pro) + 13 L-Seryl-tRNA(Ser) + 14 L-Threonyl-tRNA(Thr) + L-Tryptophanyl-tRNA(Trp) + 17 L-Valyl-tRNA(Val) + 8 L-Aspartyl-tRNA(Asp) + 9 L-Glutamyl-tRNA(Glu) => 1022 H+ + 1022 Phosphate + 511 ADP + 511 GDP + 5 tRNA(Tyr) + 23 tRNA(Ala) + 24 tRNA(Arg) + 12 tRNA(Asn) + 8 tRNA(Gln) + 36 tRNA(Gly) + 8 tRNA(His) + 21 tRNA(Ile) + 16 tRNA(Leu) + 21 tRNA(Lys) + 3 tRNA(Met) + 5 tRNA(Phe) + 11 tRNA(Pro) + 13 tRNA(Ser) + 14 tRNA(Thr) + tRNA(Trp) + 17 tRNA(Val) + 8 tRNA(Asp) + 9 tRNA (Glu) + PAS_chr4_0107_peptide  (cytoplasm)

18040. r_PAS_chr4_0131_peptide_translation
   674 H2O + 337 ATP + 337 GTP + 4 L-Tyrosyl-tRNA(Tyr) + 14 L-Alanyl-tRNA(Ala) + 10 L-Arginyl-tRNA(Arg) + 5 L-Asparaginyl-tRNA(Asn) + 4 L-Glutaminyl-tRNA(Gln) + 10 Glycyl-tRNA(Gly) + 4 L-Histidyl-tRNA(His) + 6 L-Isoleucyl-tRNA(Ile) + 20 L-Leucyl-tRNA(Leu) + 15 L-Lysine-tRNA (Lys) + 3 L-Methionyl-tRNA (Met) + 8 L-Phenylalanyl-tRNA(Phe) + 9 L-Prolyl-tRNA(Pro) + 11 L-Seryl-tRNA(Ser) + 7 L-Threonyl-tRNA(Thr) + 14 L-Valyl-tRNA(Val) + 11 L-Aspartyl-tRNA(Asp) + 13 L-Glutamyl-tRNA(Glu) => 674 H+ + 674 Phosphate + 337 ADP + 337 GDP + 4 tRNA(Tyr) + 14 tRNA(Ala) + 10 tRNA(Arg) + 5 tRNA(Asn) + 4 tRNA(Gln) + 10 tRNA(Gly) + 4 tRNA(His) + 6 tRNA(Ile) + 20 tRNA(Leu) + 15 tRNA(Lys) + 3 tRNA(Met) + 8 tRNA(Phe) + 9 tRNA(Pro) + 11 tRNA(Ser) + 7 tRNA(Thr) + 14 tRNA(Val) + 11 tRNA(Asp) + 13 tRNA (Glu) + PAS_chr4_0131_peptide  (cytoplasm)

18041. r_PAS_chr4_0139_peptide_translation
   1558 H2O + 779 ATP + 779 GTP + 11 L-Tyrosyl-tRNA(Tyr) + 30 L-Alanyl-tRNA(Ala) + 30 L-Arginyl-tRNA(Arg) + 10 L-Asparaginyl-tRNA(Asn) + 2 L-Cysteinyl-tRNA(Cys) + 10 L-Glutaminyl-tRNA(Gln) + 29 Glycyl-tRNA(Gly) + 15 L-Histidyl-tRNA(His) + 18 L-Isoleucyl-tRNA(Ile) + 21 L-Leucyl-tRNA(Leu) + 41 L-Lysine-tRNA (Lys) + 7 L-Methionyl-tRNA (Met) + 15 L-Phenylalanyl-tRNA(Phe) + 16 L-Prolyl-tRNA(Pro) + 25 L-Seryl-tRNA(Ser) + 30 L-Threonyl-tRNA(Thr) + 7 L-Tryptophanyl-tRNA(Trp) + 36 L-Valyl-tRNA(Val) + 18 L-Aspartyl-tRNA(Asp) + 18 L-Glutamyl-tRNA(Glu) => 1558 H+ + 1558 Phosphate + 779 ADP + 779 GDP + 11 tRNA(Tyr) + 30 tRNA(Ala) + 30 tRNA(Arg) + 10 tRNA(Asn) + 2 tRNA(Cys) + 10 tRNA(Gln) + 29 tRNA(Gly) + 15 tRNA(His) + 18 tRNA(Ile) + 21 tRNA(Leu) + 41 tRNA(Lys) + 7 tRNA(Met) + 15 tRNA(Phe) + 16 tRNA(Pro) + 25 tRNA(Ser) + 30 tRNA(Thr) + 7 tRNA(Trp) + 36 tRNA(Val) + 18 tRNA(Asp) + 18 tRNA (Glu) + PAS_chr4_0139_peptide  (cytoplasm)

18042. r_PAS_chr4_0180_peptide_translation
   474 H2O + 237 ATP + 237 GTP + 3 L-Tyrosyl-tRNA(Tyr) + 7 L-Alanyl-tRNA(Ala) + 10 L-Arginyl-tRNA(Arg) + 5 L-Asparaginyl-tRNA(Asn) + L-Glutaminyl-tRNA(Gln) + 6 Glycyl-tRNA(Gly) + 2 L-Histidyl-tRNA(His) + 5 L-Isoleucyl-tRNA(Ile) + 9 L-Leucyl-tRNA(Leu) + 15 L-Lysine-tRNA (Lys) + 5 L-Methionyl-tRNA (Met) + 5 L-Phenylalanyl-tRNA(Phe) + 5 L-Prolyl-tRNA(Pro) + 3 L-Seryl-tRNA(Ser) + 5 L-Threonyl-tRNA(Thr) + L-Tryptophanyl-tRNA(Trp) + 13 L-Valyl-tRNA(Val) + 7 L-Aspartyl-tRNA(Asp) + 11 L-Glutamyl-tRNA(Glu) => 474 H+ + 474 Phosphate + 237 ADP + 237 GDP + 3 tRNA(Tyr) + 7 tRNA(Ala) + 10 tRNA(Arg) + 5 tRNA(Asn) + tRNA(Gln) + 6 tRNA(Gly) + 2 tRNA(His) + 5 tRNA(Ile) + 9 tRNA(Leu) + 15 tRNA(Lys) + 5 tRNA(Met) + 5 tRNA(Phe) + 5 tRNA(Pro) + 3 tRNA(Ser) + 5 tRNA(Thr) + tRNA(Trp) + 13 tRNA(Val) + 7 tRNA(Asp) + 11 tRNA (Glu) + PAS_chr4_0180_peptide  (cytoplasm)

18043. r_PAS_chr4_0185_peptide_translation
   1454 H2O + 727 ATP + 727 GTP + 6 L-Tyrosyl-tRNA(Tyr) + 29 L-Alanyl-tRNA(Ala) + 22 L-Arginyl-tRNA(Arg) + 13 L-Asparaginyl-tRNA(Asn) + 8 L-Glutaminyl-tRNA(Gln) + 39 Glycyl-tRNA(Gly) + 3 L-Histidyl-tRNA(His) + 7 L-Isoleucyl-tRNA(Ile) + 12 L-Leucyl-tRNA(Leu) + 31 L-Lysine-tRNA (Lys) + 6 L-Methionyl-tRNA (Met) + 14 L-Phenylalanyl-tRNA(Phe) + 13 L-Prolyl-tRNA(Pro) + 64 L-Seryl-tRNA(Ser) + 12 L-Threonyl-tRNA(Thr) + 2 L-Tryptophanyl-tRNA(Trp) + 14 L-Valyl-tRNA(Val) + 18 L-Aspartyl-tRNA(Asp) + 50 L-Glutamyl-tRNA(Glu) => 1454 H+ + 1454 Phosphate + 727 ADP + 727 GDP + 6 tRNA(Tyr) + 29 tRNA(Ala) + 22 tRNA(Arg) + 13 tRNA(Asn) + 8 tRNA(Gln) + 39 tRNA(Gly) + 3 tRNA(His) + 7 tRNA(Ile) + 12 tRNA(Leu) + 31 tRNA(Lys) + 6 tRNA(Met) + 14 tRNA(Phe) + 13 tRNA(Pro) + 64 tRNA(Ser) + 12 tRNA(Thr) + 2 tRNA(Trp) + 14 tRNA(Val) + 18 tRNA(Asp) + 50 tRNA (Glu) + PAS_chr4_0185_peptide  (cytoplasm)

18044. r_PAS_chr4_0201_peptide_translation
   2154 H2O + 1077 ATP + 1077 GTP + 21 L-Tyrosyl-tRNA(Tyr) + 40 L-Alanyl-tRNA(Ala) + 41 L-Arginyl-tRNA(Arg) + 28 L-Asparaginyl-tRNA(Asn) + 7 L-Cysteinyl-tRNA(Cys) + 21 L-Glutaminyl-tRNA(Gln) + 73 Glycyl-tRNA(Gly) + 7 L-Histidyl-tRNA(His) + 28 L-Isoleucyl-tRNA(Ile) + 35 L-Leucyl-tRNA(Leu) + 28 L-Lysine-tRNA (Lys) + 14 L-Methionyl-tRNA (Met) + 19 L-Phenylalanyl-tRNA(Phe) + 25 L-Prolyl-tRNA(Pro) + 26 L-Seryl-tRNA(Ser) + 27 L-Threonyl-tRNA(Thr) + 6 L-Tryptophanyl-tRNA(Trp) + 31 L-Valyl-tRNA(Val) + 35 L-Aspartyl-tRNA(Asp) + 26 L-Glutamyl-tRNA(Glu) => 2154 H+ + 2154 Phosphate + 1077 ADP + 1077 GDP + 21 tRNA(Tyr) + 40 tRNA(Ala) + 41 tRNA(Arg) + 28 tRNA(Asn) + 7 tRNA(Cys) + 21 tRNA(Gln) + 73 tRNA(Gly) + 7 tRNA(His) + 28 tRNA(Ile) + 35 tRNA(Leu) + 28 tRNA(Lys) + 14 tRNA(Met) + 19 tRNA(Phe) + 25 tRNA(Pro) + 26 tRNA(Ser) + 27 tRNA(Thr) + 6 tRNA(Trp) + 31 tRNA(Val) + 35 tRNA(Asp) + 26 tRNA (Glu) + PAS_chr4_0201_peptide  (cytoplasm)

18045. r_PAS_chr4_0208_peptide_translation
   802 H2O + 401 ATP + 401 GTP + 8 L-Tyrosyl-tRNA(Tyr) + 19 L-Alanyl-tRNA(Ala) + 19 L-Arginyl-tRNA(Arg) + 6 L-Asparaginyl-tRNA(Asn) + L-Cysteinyl-tRNA(Cys) + 5 L-Glutaminyl-tRNA(Gln) + 15 Glycyl-tRNA(Gly) + 5 L-Histidyl-tRNA(His) + 6 L-Isoleucyl-tRNA(Ile) + 17 L-Leucyl-tRNA(Leu) + 23 L-Lysine-tRNA (Lys) + 4 L-Methionyl-tRNA (Met) + 10 L-Phenylalanyl-tRNA(Phe) + 7 L-Prolyl-tRNA(Pro) + 10 L-Seryl-tRNA(Ser) + 8 L-Threonyl-tRNA(Thr) + L-Tryptophanyl-tRNA(Trp) + 16 L-Valyl-tRNA(Val) + 5 L-Aspartyl-tRNA(Asp) + 15 L-Glutamyl-tRNA(Glu) => 802 H+ + 802 Phosphate + 401 ADP + 401 GDP + 8 tRNA(Tyr) + 19 tRNA(Ala) + 19 tRNA(Arg) + 6 tRNA(Asn) + tRNA(Cys) + 5 tRNA(Gln) + 15 tRNA(Gly) + 5 tRNA(His) + 6 tRNA(Ile) + 17 tRNA(Leu) + 23 tRNA(Lys) + 4 tRNA(Met) + 10 tRNA(Phe) + 7 tRNA(Pro) + 10 tRNA(Ser) + 8 tRNA(Thr) + tRNA(Trp) + 16 tRNA(Val) + 5 tRNA(Asp) + 15 tRNA (Glu) + PAS_chr4_0208_peptide  (cytoplasm)

18046. r_PAS_chr4_0211_peptide_translation
   758 H2O + 379 ATP + 379 GTP + 3 L-Tyrosyl-tRNA(Tyr) + 8 L-Alanyl-tRNA(Ala) + 10 L-Arginyl-tRNA(Arg) + 4 L-Asparaginyl-tRNA(Asn) + 8 L-Glutaminyl-tRNA(Gln) + 7 Glycyl-tRNA(Gly) + 3 L-Histidyl-tRNA(His) + 15 L-Isoleucyl-tRNA(Ile) + 20 L-Leucyl-tRNA(Leu) + 20 L-Lysine-tRNA (Lys) + 2 L-Methionyl-tRNA (Met) + 9 L-Phenylalanyl-tRNA(Phe) + 12 L-Prolyl-tRNA(Pro) + 12 L-Seryl-tRNA(Ser) + 11 L-Threonyl-tRNA(Thr) + 19 L-Valyl-tRNA(Val) + 10 L-Aspartyl-tRNA(Asp) + 16 L-Glutamyl-tRNA(Glu) => 758 H+ + 758 Phosphate + 379 ADP + 379 GDP + 3 tRNA(Tyr) + 8 tRNA(Ala) + 10 tRNA(Arg) + 4 tRNA(Asn) + 8 tRNA(Gln) + 7 tRNA(Gly) + 3 tRNA(His) + 15 tRNA(Ile) + 20 tRNA(Leu) + 20 tRNA(Lys) + 2 tRNA(Met) + 9 tRNA(Phe) + 12 tRNA(Pro) + 12 tRNA(Ser) + 11 tRNA(Thr) + 19 tRNA(Val) + 10 tRNA(Asp) + 16 tRNA (Glu) + PAS_chr4_0211_peptide  (cytoplasm)

18047. r_PAS_chr4_0231_peptide_translation
   3070 H2O + 1535 ATP + 1535 GTP + 14 L-Tyrosyl-tRNA(Tyr) + 53 L-Alanyl-tRNA(Ala) + 38 L-Arginyl-tRNA(Arg) + 28 L-Asparaginyl-tRNA(Asn) + 6 L-Cysteinyl-tRNA(Cys) + 43 L-Glutaminyl-tRNA(Gln) + 36 Glycyl-tRNA(Gly) + 15 L-Histidyl-tRNA(His) + 46 L-Isoleucyl-tRNA(Ile) + 82 L-Leucyl-tRNA(Leu) + 83 L-Lysine-tRNA (Lys) + 15 L-Methionyl-tRNA (Met) + 29 L-Phenylalanyl-tRNA(Phe) + 28 L-Prolyl-tRNA(Pro) + 51 L-Seryl-tRNA(Ser) + 36 L-Threonyl-tRNA(Thr) + 4 L-Tryptophanyl-tRNA(Trp) + 31 L-Valyl-tRNA(Val) + 55 L-Aspartyl-tRNA(Asp) + 74 L-Glutamyl-tRNA(Glu) => 3070 H+ + 3070 Phosphate + 1535 ADP + 1535 GDP + 14 tRNA(Tyr) + 53 tRNA(Ala) + 38 tRNA(Arg) + 28 tRNA(Asn) + 6 tRNA(Cys) + 43 tRNA(Gln) + 36 tRNA(Gly) + 15 tRNA(His) + 46 tRNA(Ile) + 82 tRNA(Leu) + 83 tRNA(Lys) + 15 tRNA(Met) + 29 tRNA(Phe) + 28 tRNA(Pro) + 51 tRNA(Ser) + 36 tRNA(Thr) + 4 tRNA(Trp) + 31 tRNA(Val) + 55 tRNA(Asp) + 74 tRNA (Glu) + PAS_chr4_0231_peptide  (cytoplasm)